One subsystem of 1496.3073.PATRIC.KEGGprot.bhi (csbl/cdifficile_diet_interactions), a genome-scale metabolic model of an organism or community that the file does not name: 13 reactions and 34 genes.
The model file names no subsystems; reactions are grouped by the subsystem or pathway that their identifiers have in BiGG, VMH, KEGG or MetaCyc, so a group may be only a fragment of its pathway.
The model names genes by KEGG entries, such as pdc:CDIF630_03092. These are probably homologs, not this organism's own genes.

1. Phenylalanine Transaminase, EC 2.6.1.1, 2.6.1.5, 2.6.1.57
   Phenylpyruvate + L-Glutamate ⇌ L-Phenylalanine + 2-Oxoglutarate  (cytosol)
   Genes: pdc:CDIF630_03092 or cdf:CD630_13390 or cdf:CD630_01070 or cdf:CD630_22000 or cdf:CD630_23820 or mdv:C5Q96_00430 or tep:TepRe1_2041 or cdf:CD630_15490

2. L-phenylalanine:oxygen oxidoreductase (decarboxylating), EC 1.11.1.21, 1.11.1.7, 1.13.12.9
   O2 + L-Phenylalanine → H2O + CO2 + 2-Phenylacetamide  (cytosol)

3. 2-phenylacetamide amidohydrolase, EC 3.5.1.4
   2-Phenylacetamide + H2O + H+ ⇌ NH3 + PACT  (cytosol)
   Genes: fbt:D770_25305 or vei:Veis_0353 or lagg:B0E33_10030

4. Phenylacetate-Coa Ligase, EC 6.2.1.30
   ATP + CoA + PACT → Phenylacetyl-CoA + PPi + AMP + 2 H+  (cytosol)
   Genes: dalk:DSCA_28400 or dba:Dbac_1405 or dwd:DSCW_47150

5. N-Benzoylglycine amidohydrolase, EC 3.5.1.32
   Hippurate + H2O ⇌ Glycine + Benzoate  (cytosol)
   Genes: cpau:EHF44_05290 or roy:G3A56_12125 or neo:CYG48_17335 or cjj:CJJ81176_1004 or ngl:RG1141_CH37520 or ear:CCG31310 or bage:BADSM9389_38660 or ngg:RG540_CH38170 or bapi:BBC0122_000750 or sht:KO02_09355 or rjg:CCGE525_33350

6. Phenylpropanoate:NAD+ delta2-oxidoreductase, EC 1.3.1.31
   (E)-Cinnamate + NADH + H+ ⇌ Phenylpropanoate + NAD  (cytosol)
   Genes: tep:TepRe1_1798 or twi:Thewi_0323

7. 3-phenylpropanoate,NADH:oxygen oxidoreductase (2,3-hydroxylating), EC 1.14.12.19
   NADH + O2 + H+ + Phenylpropanoate → cis-3-(3-carboxyethyl)-3,5-cyclohexadiene-1,2-diol + NAD  (cytosol)
   Genes: mten:GWK48_09685

8. Acetaldehyde Dehydrogenase (Acetylating), EC 1.2.1.10
   NAD + CoA + Acetaldehyde ⇌ NADH + Acetyl-CoA + H+  (cytosol)
   Genes: pdc:CDIF630_03250 or cdf:CD630_03340 or cdc:CD196_1792

9. Succinyl-CoA:acetyl-CoA C-acyltransferase, EC 2.3.1.-, 2.3.1.16, 2.3.1.174
   Acetyl-CoA + Succinyl-CoA ⇌ 3-Oxoadipyl-CoA + CoA  (cytosol)

10. 3-Hydroxyadipyl-Coa Dehydrogenase, EC 1.1.1.157, 1.1.1.35
   (3S)-3-Hydroxyadipyl-CoA + NAD ⇌ 3-Oxoadipyl-CoA + NADH + H+  (cytosol)
   Genes: cdf:CD630_10580

11. Caffeoyl-CoA O-methyltransferase, EC 2.1.1.104
   Caffeoyl-CoA + S-Adenosyl-L-methionine ⇌ Feruloyl-CoA + S-Adenosyl-homocysteine + H+  (cytosol)
   Genes: bce:BC4378

12. Phenylpyruvate Dioxygenase, EC 1.13.11.27
   O2 + Phenylpyruvate → 2-Hydroxyphenylacetate + CO2  (cytosol)
   Genes: eta:ETA_15010

13. trans-Cinnamate,NADH:oxygen oxidoreductase (2,3-hydroxylating), EC 1.14.12.19
   NADH + O2 + H+ + (E)-Cinnamate → cis-3-(3-Carboxyethenyl)-3,5-cyclohexadiene-1,2-diol + NAD  (cytosol)
   Genes: mten:GWK48_09685

Subsystem: Phenylalanine metabolism